Clostridium difficile 630 (csbl/Jenior_CdifficileGENRE_2021): Drug metabolism - cytochrome P450
Organism: Clostridioides difficile 630
3 reactions and 4 genes.
The model file names no subsystems; reactions are grouped by the subsystem or pathway that their identifiers have in BiGG, VMH, KEGG or MetaCyc, so a group may be only a fragment of its pathway.

1. 4-hydroxy-5-phenyltetrahydro-1,3-oxazin-2-one:NAD+ oxidoreductase, EC 1.1.1.1
   NAD + 4-Hydroxy-5-phenyltetrahydro-1,3-oxazin-2-one <=> NADH + H+ + 5-Phenyl-1,3-oxazinane-2,4-dione  (cytosol)
   Genes: 272563_._8_._peg_._3111 or 272563_._8_._peg_._3150 or 272563_._8_._peg_._3249 or 272563_._8_._peg_._354

2. alcophosphamide:NAD+ oxidoreductase, EC 1.1.1.1
   NADH + H+ + Aldophosphamide <=> NAD + Alcophosphamide  (cytosol)
   Genes: 272563_._8_._peg_._3111 or 272563_._8_._peg_._3150 or 272563_._8_._peg_._3249 or 272563_._8_._peg_._354

3. 2-phenyl-1,3-propanediol monocarbamate:NAD+ oxidoreductase, EC 1.1.1.1
   NAD + 2-Phenyl-1,3-propanediol monocarbamate <=> NADH + H+ + 3-Carbamoyl-2-phenylpropionaldehyde  (cytosol)
   Genes: 272563_._8_._peg_._3111 or 272563_._8_._peg_._3150 or 272563_._8_._peg_._3249 or 272563_._8_._peg_._354

Genes: 272563_._8_._peg_._3111, 272563_._8_._peg_._3150, 272563_._8_._peg_._3249, 272563_._8_._peg_._354